# Biosynthesis of secondary metabolites - Mycobacterium tuberculosis variant bovis BCG Korea 1168P (part 3 of 3)
KEGG pathway mbk01110
Organism: Mycobacterium tuberculosis variant bovis BCG Korea 1168P (Prokaryotes > Bacteria > Actinomycetota > Mycobacterium)
Projected from a reference pathway through KEGG orthologs, so not all of it need apply to this organism.
Only part of this genome's gene assignments is listed here.

[Further reactions]
sn-Glycerol 3-phosphate <=> Glycerone phosphate. sn-Glycerol 3-phosphate + NAD+ <=> Glycerone phosphate + NADH + H+ (R00842, EC 1.1.1.94). Catalysed by glycerol-3-phosphate dehydrogenase (NAD(P)+): K60_005980, K60_030920.
sn-Glycerol 3-phosphate <=> Glycerone phosphate. sn-Glycerol 3-phosphate + NADP+ <=> Glycerone phosphate + NADPH + H+ (R00844, EC 1.1.1.94). Catalysed by glycerol-3-phosphate dehydrogenase (NAD(P)+): K60_005980, K60_030920.
sn-Glycerol 3-phosphate <=> Glycerone phosphate. sn-Glycerol 3-phosphate + FAD <=> Glycerone phosphate + FADH2 (R00848, EC 1.1.5.3). Catalysed by glycerol-3-phosphate dehydrogenase: K60_023340, K60_034320, K60_041050, K60_041390.
sn-Glycerol 3-phosphate <=> 1-Acyl-sn-glycerol 3-phosphate. sn-Glycerol 3-phosphate + Acyl-CoA <=> 1-Acyl-sn-glycerol 3-phosphate + CoA (R00851, EC 2.3.1.15). Catalysed by glycerol-3-phosphate O-acyltransferase: K60_016500, K60_025760.
D-Ribulose 5-phosphate <=> D-Xylulose 5-phosphate (R01529, EC 5.1.3.1). Catalysed by ribulose-phosphate 3-epimerase: K60_015110.
2-Polyprenyl-6-methoxy-1,4-benzoquinone <=> 2-Polyprenyl-3-methyl-6-methoxy-1,4-benzoquinone. 2-Polyprenyl-6-methoxy-1,4-benzoquinone + S-Adenosyl-L-methionine <=> 2-Polyprenyl-3-methyl-6-methoxy-1,4-benzoquinone + S-Adenosyl-L-homocysteine (R08774). Catalysed by demethylmenaquinone methyltransferase / 2-methoxy-6-polyprenyl-1,4-benzoquinol methylase: K60_005920.
D-Fructose 6-phosphate <=> D-Fructose 1,6-bisphosphate. ATP + D-Fructose 6-phosphate <=> ADP + D-Fructose 1,6-bisphosphate (R00756, EC 2.7.1.11). Catalysed by 6-phosphofructokinase 2: K60_021080; ATP-dependent phosphofructokinase / diphosphate-dependent phosphofructokinase: K60_031210.
D-Fructose 1,6-bisphosphate <=> Glycerone phosphate + D-Glyceraldehyde 3-phosphate (R01068, EC 4.1.2.13). Catalysed by fructose-bisphosphate aldolase, class II: K60_003830.
D-Glyceraldehyde 3-phosphate <=> Glycerone phosphate (R01015, EC 5.3.1.1). Catalysed by triosephosphate isomerase (TIM): K60_015400.
D-Glyceraldehyde 3-phosphate <=> 3-Phospho-D-glyceroyl phosphate. D-Glyceraldehyde 3-phosphate + Orthophosphate + NAD+ <=> 3-Phospho-D-glyceroyl phosphate + NADH + H+ (R01061, EC 1.2.1.12). Catalysed by glyceraldehyde 3-phosphate dehydrogenase (phosphorylating): K60_015380.
D-Glyceraldehyde 3-phosphate + D-Fructose 6-phosphate <=> D-Erythrose 4-phosphate + D-Xylulose 5-phosphate. D-Fructose 6-phosphate + D-Glyceraldehyde 3-phosphate <=> D-Erythrose 4-phosphate + D-Xylulose 5-phosphate (R01067, EC 2.2.1.1). Catalysed by transketolase: K60_015550.
D-Glyceraldehyde 3-phosphate + Sedoheptulose 7-phosphate <=> D-Xylulose 5-phosphate + D-Ribose 5-phosphate. Sedoheptulose 7-phosphate + D-Glyceraldehyde 3-phosphate <=> D-Ribose 5-phosphate + D-Xylulose 5-phosphate (R01641, EC 2.2.1.1). Catalysed by transketolase: K60_015550.
D-Ribose 5-phosphate <=> 5-Phospho-alpha-D-ribose 1-diphosphate. ATP + D-Ribose 5-phosphate <=> AMP + 5-Phospho-alpha-D-ribose 1-diphosphate (R01049, EC 2.7.6.1). Catalysed by ribose-phosphate pyrophosphokinase: K60_010890.
D-Ribose 5-phosphate <=> D-Ribulose 5-phosphate (R01056, EC 5.3.1.6). Catalysed by ribose 5-phosphate isomerase B: K60_025600.
D-Glyceraldehyde 3-phosphate + Sedoheptulose 7-phosphate <=> D-Erythrose 4-phosphate + D-Fructose 6-phosphate. Sedoheptulose 7-phosphate + D-Glyceraldehyde 3-phosphate <=> D-Erythrose 4-phosphate + D-Fructose 6-phosphate (R08575, EC 2.2.1.2). Catalysed by transaldolase: K60_015540.
D-Fructose 6-phosphate <=> D-Fructose 1,6-bisphosphate. D-Fructose 1,6-bisphosphate + H2O <=> D-Fructose 6-phosphate + Orthophosphate (R00762, EC 3.1.3.11). Catalysed by fructose-1,6-bisphosphatase II: K60_011840; fructose-bisphosphatase: K60_040740.
D-Fructose 6-phosphate <=> D-Fructose 1,6-bisphosphate. Diphosphate + D-Fructose 6-phosphate <=> Orthophosphate + D-Fructose 1,6-bisphosphate (R00764, EC 2.7.1.90). Catalysed by ATP-dependent phosphofructokinase / diphosphate-dependent phosphofructokinase: K60_031210.
2-Oxoadipate <=> Glutaryl-CoA. 2-Oxoadipate + CoA + NAD+ <=> Glutaryl-CoA + CO2 + NADH + H+ (R01933, EC 1.2.1.-). Catalysed by dihydrolipoyl dehydrogenase: K60_004880.
Glutaryl-CoA <=> Crotonoyl-CoA. Glutaryl-CoA + Electron-transferring flavoprotein <=> Crotonoyl-CoA + Reduced electron-transferring flavoprotein + CO2 (R02488, EC 1.3.8.6). Catalysed by glutaryl-CoA dehydrogenase: K60_004200.
Cephalosporin C <=> (7R)-7-(5-Carboxy-5-oxopentanoyl)aminocephalosporinate. Cephalosporin C + H2O + Oxygen <=> (7R)-7-(5-Carboxy-5-oxopentanoyl)aminocephalosporinate + Ammonia + Hydrogen peroxide (R07400, EC 1.4.3.3). Catalysed by D-amino-acid oxidase: K60_019970.
Indole <=> L-Tryptophan. L-Serine + Indole <=> L-Tryptophan + H2O (R00674, EC 4.2.1.20). Catalysed by tryptophan synthase alpha chain: K60_016960; tryptophan synthase beta chain: K60_016950.
L-Arginine <=> L-Citrulline. L-Arginine + H2O <=> L-Citrulline + Ammonia (R00552, EC 3.5.3.6). Catalysed by arginine deiminase: K60_010730.
Propanoyl-CoA <=> (S)-Methylmalonyl-CoA. ATP + Propanoyl-CoA + HCO3- <=> ADP + Orthophosphate + (S)-Methylmalonyl-CoA (R01859, EC 6.4.1.3). Catalysed by acetyl-CoA/propionyl-CoA/long-chain acyl-CoA carboxylase, biotin carboxylase, biotin carboxyl carrier protein: K60_034150; acetyl-CoA/propionyl-CoA carboxylase carboxyl transferase subunit: K60_023320; propionyl-CoA/long-chain acyl-CoA carboxylase carboxyl transferase subunit: K60_034100; acyl-CoA carboxylase epsilon subunit: K60_034110.
Prephenate <=> 3-(4-Hydroxyphenyl)pyruvate. Prephenate + NAD+ <=> 3-(4-Hydroxyphenyl)pyruvate + CO2 + NADH + H+ (R01728, EC 1.3.1.12). Catalysed by prephenate dehydrogenase: K60_038930.
Isocitrate <=> Oxalosuccinate. Isocitrate + NADP+ <=> Oxalosuccinate + NADPH + H+ (R01899, EC 1.1.1.42). Catalysed by isocitrate dehydrogenase: K60_000730, K60_034740.
Oxalosuccinate <=> 2-Oxoglutarate. Oxalosuccinate <=> 2-Oxoglutarate + CO2 (R00268, EC 1.1.1.42). Catalysed by isocitrate dehydrogenase: K60_000730, K60_034740.
(S)-Malate <=> Oxaloacetate. (S)-Malate + Quinone <=> Oxaloacetate + Hydroquinone (R00361, EC 1.1.5.4). Catalysed by malate dehydrogenase (quinone): K60_029510.
(S)-Malate <=> Fumarate. (S)-Malate <=> Fumarate + H2O (R01082, EC 4.2.1.2). Catalysed by fumarate hydratase, class II: K60_011830.
D-Glucose 1-phosphate <=> alpha-D-Glucose 6-phosphate (R00959, EC 5.4.2.2). Catalysed by phosphoglucomutase: K60_031840.
alpha-D-Glucose 6-phosphate <=> beta-D-Glucose 6-phosphate (R02739, EC 5.3.1.9). Catalysed by glucose-6-phosphate isomerase: K60_010130.
beta-D-Glucose 6-phosphate <=> D-Glucono-1,5-lactone 6-phosphate. beta-D-Glucose 6-phosphate + NADP+ <=> D-Glucono-1,5-lactone 6-phosphate + NADPH + H+ (R02736, EC 1.1.1.363, 1.1.1.49). Catalysed by glucose-6-phosphate 1-dehydrogenase: K60_012070, K60_015530.
D-Glucono-1,5-lactone 6-phosphate <=> 6-Phospho-D-gluconate. D-Glucono-1,5-lactone 6-phosphate + H2O <=> 6-Phospho-D-gluconate (R02035, EC 3.1.1.31). Catalysed by 6-phosphogluconolactonase: K60_015510.
6-Phospho-D-gluconate <=> D-Ribulose 5-phosphate. 6-Phospho-D-gluconate + NADP+ <=> D-Ribulose 5-phosphate + CO2 + NADPH + H+ (R01528, EC 1.1.1.44). Catalysed by 6-phosphogluconate dehydrogenase: K60_012080, K60_019300.
6-Phospho-D-gluconate <=> D-Ribulose 5-phosphate. 6-Phospho-D-gluconate + NAD+ <=> D-Ribulose 5-phosphate + CO2 + NADH + H+ (R10221, EC 1.1.1.343). Catalysed by 6-phosphogluconate dehydrogenase: K60_012080, K60_019300.
beta-D-Glucose 6-phosphate <=> D-Glucono-1,5-lactone 6-phosphate. beta-D-Glucose 6-phosphate + NAD+ <=> D-Glucono-1,5-lactone 6-phosphate + NADH + H+ (R10907, EC 1.1.1.363). Catalysed by glucose-6-phosphate 1-dehydrogenase: K60_012070, K60_015530.
alpha-D-Glucose 6-phosphate <=> beta-D-Fructose 6-phosphate (R02740, EC 5.3.1.9). Catalysed by glucose-6-phosphate isomerase: K60_010130.
alpha-D-Glucose 6-phosphate <=> D-Fructose 6-phosphate (R13199, EC 5.3.1.9). Catalysed by glucose-6-phosphate isomerase: K60_010130.
D-Glucose 1-phosphate <=> D-Glucose 6-phosphate (R08639, EC 5.4.2.2). Catalysed by phosphoglucomutase: K60_031840.
D-Glucose 6-phosphate <=> D-Glucose. ATP + D-Glucose <=> ADP + D-Glucose 6-phosphate (R00299, EC 2.7.1.2). Catalysed by glucokinase: K60_006920.
D-Glucose 6-phosphate <=> D-Fructose 6-phosphate (R00771, EC 5.3.1.9). Catalysed by glucose-6-phosphate isomerase: K60_010130.
D-Glucose 6-phosphate <=> 1D-myo-Inositol 3-phosphate (R07324, EC 5.5.1.4). Catalysed by myo-inositol-1-phosphate synthase: K60_000500.
1D-myo-Inositol 3-phosphate <=> myo-Inositol. 1D-myo-Inositol 3-phosphate + H2O <=> myo-Inositol + Orthophosphate (R01187, EC 3.1.3.25). Catalysed by myo-inositol-1(or 4)-monophosphatase: K60_016870, K60_027930.
Starch <=> D-Glucose 1-phosphate. Starch + Orthophosphate <=> Amylose + D-Glucose 1-phosphate (R02111, EC 2.4.1.1). Catalysed by glycogen phosphorylase: K60_014270; 4-alpha-glucanotransferase: K60_018670.
Starch <=> Maltose + Dextrin. Starch <=> Dextrin + Maltose (R02112, EC 3.2.1.1). Catalysed by maltose alpha-D-glucosyltransferase / alpha-amylase: K60_001410.
Maltodextrin <=> Maltose. Maltodextrin + H2O <=> Maltose (R11262, EC 3.2.1.1). Catalysed by maltose alpha-D-glucosyltransferase / alpha-amylase: K60_001410.
alpha,alpha-Trehalose <=> D-Glucose. alpha,alpha-Trehalose + H2O <=> 2 D-Glucose (R00010, EC 3.2.1.28). Catalysed by alpha,alpha-trehalase: K60_020790; alpha,alpha-trehalase: K60_024920.
L-Homoserine <=> O-Succinyl-L-homoserine. Succinyl-CoA + L-Homoserine <=> CoA + O-Succinyl-L-homoserine (R01777, EC 2.3.1.46). Catalysed by homoserine O-acetyltransferase/O-succinyltransferase: K60_034770.
O-Succinyl-L-homoserine <=> Succinate + L-Cystathionine. O-Succinyl-L-homoserine + L-Cysteine <=> L-Cystathionine + Succinate (R03260, EC 2.5.1.48). Catalysed by cystathionine gamma-synthase: K60_011590.
Succinate <=> Succinyl-CoA. ATP + Succinate + CoA <=> ADP + Orthophosphate + Succinyl-CoA (R00405, EC 6.2.1.5). Catalysed by succinyl-CoA synthetase alpha subunit: K60_010200; succinyl-CoA synthetase beta subunit: K60_010190.
Succinate <=> Fumarate. Quinone + Succinate <=> Hydroquinone + Fumarate (R02164, EC 1.3.5.1). Catalysed by succinate dehydrogenase flavoprotein subunit: K60_002700, K60_034500; succinate dehydrogenase iron-sulfur subunit: K60_002690, K60_034510; succinate dehydrogenase cytochrome b subunit: K60_034480; succinate dehydrogenase membrane anchor subunit: K60_034490; succinate dehydrogenase flavoprotein subunit: K60_016510; succinate dehydrogenase iron-sulfur subunit: K60_016520.
L-Threonine <=> 2-Oxobutanoate. L-Threonine <=> 2-Oxobutanoate + Ammonia (R00996, EC 4.3.1.19). Catalysed by threonine dehydratase: K60_016570.
Penicillin <=> Penicilloic acid. Penicillin + H2O <=> Penicilloic acid (R06363, EC 3.5.2.6). Catalysed by beta-lactamase class A: K60_021480.
Fe-coproporphyrin III <=> Coproporphyrin III. Fe-coproporphyrin III + 2 H+ <=> Coproporphyrin III + Fe2+ (R11329, EC 4.99.1.9). Catalysed by protoporphyrin/coproporphyrin ferrochelatase: K60_015920.
Aminofructose 6-phosphate <=> Iminoerythrose 4-phosphate. Aminofructose 6-phosphate + D-Ribose 5-phosphate <=> Iminoerythrose 4-phosphate + Sedoheptulose 7-phosphate (R06590, EC 2.2.1.1). Catalysed by transketolase: K60_015550.
AMP <=> ADP. ATP + AMP <=> 2 ADP (R00127, EC 2.7.4.3). Catalysed by adenylate kinase: K60_007810.
IMP <=> 1-(5'-Phosphoribosyl)-5-formamido-4-imidazolecarboxamide. IMP + H2O <=> 1-(5'-Phosphoribosyl)-5-formamido-4-imidazolecarboxamide (R01127, EC 3.5.4.10). Catalysed by phosphoribosylaminoimidazolecarboxamide formyltransferase / IMP cyclohydrolase: K60_010250.
IMP <=> Xanthosine 5'-phosphate. IMP + NAD+ + H2O <=> Xanthosine 5'-phosphate + NADH + H+ (R01130, EC 1.1.1.205). Catalysed by IMP dehydrogenase: K60_035480, K60_035490.
Xanthosine 5'-phosphate <=> Xanthine. Xanthosine 5'-phosphate + Diphosphate <=> Xanthine + 5-Phospho-alpha-D-ribose 1-diphosphate (R02142, EC 2.4.2.8). Catalysed by hypoxanthine phosphoribosyltransferase: K60_037560.
Xanthosine <=> Xanthine. Xanthosine + H2O <=> Xanthine + D-Ribose (R02143, EC 3.2.2.1). Catalysed by purine nucleosidase: K60_035300.
Xanthosine <=> Xanthine. Xanthosine + Orthophosphate <=> Xanthine + alpha-D-Ribose 1-phosphate (R02297, EC 2.4.2.1). Catalysed by purine-nucleoside phosphorylase: K60_034370.
L-Asparagine <=> L-Aspartate. L-Asparagine + H2O <=> L-Aspartate + Ammonia (R00485, EC 3.5.1.1). Catalysed by L-asparaginase: K60_016370.
Sulfate <=> Adenylyl sulfate. ATP + Sulfate <=> Diphosphate + Adenylyl sulfate (R00529, EC 2.7.7.4). Catalysed by bifunctional enzyme CysN/CysC: K60_013790; sulfate adenylyltransferase subunit 2: K60_013780.
L-Asparagine <=> L-Aspartate. ATP + L-Aspartate + L-Glutamine + H2O <=> AMP + Diphosphate + L-Asparagine + L-Glutamate (R00578, EC 6.3.5.4). Catalysed by asparagine synthase (glutamine-hydrolysing): K60_022830.
Ethanol <=> Acetaldehyde. Ethanol + NADP+ <=> Acetaldehyde + NADPH + H+ (R00746, EC 1.1.1.2). Catalysed by alcohol dehydrogenase (NADP+): K60_031580.
Ethanol <=> Acetaldehyde. Ethanol + NAD+ <=> Acetaldehyde + NADH + H+ (R00754, EC 1.1.1.1). Catalysed by alcohol dehydrogenase: K60_016290; S-(hydroxymethyl)glutathione dehydrogenase / alcohol dehydrogenase: K60_008140; alcohol dehydrogenase, propanol-preferring: K60_019490.
5-Phosphoribosylamine <=> 5-Phospho-alpha-D-ribose 1-diphosphate. 5-Phosphoribosylamine + Diphosphate + L-Glutamate <=> L-Glutamine + 5-Phospho-alpha-D-ribose 1-diphosphate + H2O (R01072, EC 2.4.2.14). Catalysed by amidophosphoribosyltransferase: K60_008620.
L-Leucine <=> 4-Methyl-2-oxopentanoate. L-Leucine + 2-Oxoglutarate <=> 4-Methyl-2-oxopentanoate + L-Glutamate (R01090, EC 2.6.1.42). Catalysed by branched-chain amino acid aminotransferase: K60_022920.
Butanoyl-CoA <=> Crotonoyl-CoA. Butanoyl-CoA + FAD <=> FADH2 + Crotonoyl-CoA (R01175, EC 1.3.8.7). Catalysed by acyl-CoA dehydrogenase: K60_001470, K60_001710, K60_002520, K60_010450, K60_032590.
beta-D-Glucose <=> beta-D-Glucose 6-phosphate. ATP + beta-D-Glucose <=> ADP + beta-D-Glucose 6-phosphate (R01600, EC 2.7.1.2). Catalysed by glucokinase: K60_006920.
beta-D-Glucose <=> beta-D-Glucose 6-phosphate. Polyphosphate + beta-D-Glucose <=> Polyphosphate + beta-D-Glucose 6-phosphate (R02187, EC 2.7.1.63). Catalysed by polyphosphate glucokinase: K60_027940.
Apo-[acyl-carrier protein] <=> Acyl-carrier protein. CoA + Apo-[acyl-carrier protein] <=> Adenosine 3',5'-bisphosphate + Acyl-carrier protein (R01625, EC 2.7.8.7). Catalysed by holo-[acyl-carrier protein] synthase: K60_026220; enterobactin synthetase component D / holo-[acyl-carrier protein] synthase: K60_028910.
alpha-D-Glucose <=> alpha-D-Glucose 6-phosphate. ATP + alpha-D-Glucose <=> ADP + alpha-D-Glucose 6-phosphate (R01786, EC 2.7.1.2). Catalysed by glucokinase: K60_006920.
(S)-3-Hydroxybutanoyl-CoA <=> Acetoacetyl-CoA. (S)-3-Hydroxybutanoyl-CoA + NAD+ <=> Acetoacetyl-CoA + NADH + H+ (R01975, EC 1.1.1.35). Catalysed by 3-hydroxyacyl-CoA dehydrogenase / enoyl-CoA hydratase / 3-hydroxybutyryl-CoA epimerase: K60_009180.
alpha-D-Glucose <=> alpha-D-Glucose 6-phosphate. Polyphosphate + alpha-D-Glucose <=> Polyphosphate + alpha-D-Glucose 6-phosphate (R02189, EC 2.7.1.63). Catalysed by polyphosphate glucokinase: K60_027940.
N-Acetylornithine <=> N-Acetyl-L-glutamate 5-semialdehyde. N-Acetylornithine + 2-Oxoglutarate <=> N-Acetyl-L-glutamate 5-semialdehyde + L-Glutamate (R02283, EC 2.6.1.11). Catalysed by acetylornithine/N-succinyldiaminopimelate aminotransferase: K60_017400.
Prunasin <=> Mandelonitrile. Prunasin + H2O <=> Mandelonitrile + D-Glucose (R02558, EC 3.2.1.21). Catalysed by beta-glucosidase: K60_002050.
Long-chain acyl-CoA <=> Long-chain alcohol. Long-chain acyl-CoA + 2 NADPH + 2 H+ <=> Long-chain alcohol + 2 NADP+ + CoA (R10104, EC 1.2.1.84). Catalysed by alcohol-forming fatty acyl-CoA reductase: K60_035280.
Long-chain alcohol <=> Wax ester. Long-chain acyl-CoA + Long-chain alcohol <=> CoA + Wax ester (R13459, EC 2.3.1.75). Catalysed by wax synthase / diacylglycerol O-acyltransferase: K60_002420, K60_009560, K60_015280, K60_018530, K60_023680, K60_025780, K60_032030, K60_032040, K60_032480, K60_033630, K60_035110, K60_036160, K60_038740, K60_038790.
Prunasin <=> Amygdalin. Prunasin + D-Glucose <=> Amygdalin + H2O (R02985, EC 3.2.1.21). Catalysed by beta-glucosidase: K60_002050.
(S)-3-Hydroxybutanoyl-CoA <=> Crotonoyl-CoA. (S)-3-Hydroxybutanoyl-CoA <=> Crotonoyl-CoA + H2O (R03026, EC 4.2.1.17). Catalysed by enoyl-CoA hydratase: K60_011500, K60_015780, K60_025810, K60_031520; 3-hydroxyacyl-CoA dehydrogenase / enoyl-CoA hydratase / 3-hydroxybutyryl-CoA epimerase: K60_009180.
(S)-2-Methylbutanoyl-CoA <=> 2-Methylbut-2-enoyl-CoA. (S)-2-Methylbutanoyl-CoA + Acceptor <=> 2-Methylbut-2-enoyl-CoA + Reduced acceptor (R03172, EC 1.3.8.5, 1.3.8.7). Catalysed by acyl-CoA dehydrogenase: K60_001470, K60_001710, K60_002520, K60_010450, K60_032590; short-chain 2-methylacyl-CoA dehydrogenase: K60_025980.
Links (S)-2-Methylbutanoyl-CoA and CoA. (S)-2-Methylbutanoyl-CoA + Enzyme N6-(dihydrolipoyl)lysine <=> CoA + [Dihydrolipoyllysine-residue (2-methylpropanoyl)transferase] S-(2-methylbutanoyl)dihydrolipoyllysine (R03174, EC 2.3.1.168). Catalysed by 2-oxoisovalerate dehydrogenase E2 component (dihydrolipoyl transacylase): K60_025930.
5-Phosphoribosylamine <=> 5'-Phosphoribosylglycinamide. ATP + 5-Phosphoribosylamine + Glycine <=> ADP + Orthophosphate + 5'-Phosphoribosylglycinamide (R04144, EC 6.3.4.13). Catalysed by phosphoribosylamine---glycine ligase: K60_008250.
5'-Phosphoribosylglycinamide <=> 5'-Phosphoribosyl-N-formylglycinamide. 10-Formyltetrahydrofolate + 5'-Phosphoribosylglycinamide <=> Tetrahydrofolate + 5'-Phosphoribosyl-N-formylglycinamide (R04325, EC 2.1.2.2). Catalysed by phosphoribosylglycinamide formyltransferase 1: K60_010240.
5'-Phosphoribosyl-N-formylglycinamide <=> 2-(Formamido)-N1-(5'-phosphoribosyl)acetamidine. ATP + 5'-Phosphoribosyl-N-formylglycinamide + L-Glutamine + H2O <=> ADP + Orthophosphate + 2-(Formamido)-N1-(5'-phosphoribosyl)acetamidine + L-Glutamate (R04463, EC 6.3.5.3). Catalysed by phosphoribosylformylglycinamidine synthase subunit PurS: K60_008420; phosphoribosylformylglycinamidine synthase subunit PurQ / glutaminase: K60_008430; phosphoribosylformylglycinamidine synthase subunit PurL: K60_008570.
2-(Formamido)-N1-(5'-phosphoribosyl)acetamidine <=> Aminoimidazole ribotide. ATP + 2-(Formamido)-N1-(5'-phosphoribosyl)acetamidine <=> ADP + Orthophosphate + Aminoimidazole ribotide (R04208, EC 6.3.3.1). Catalysed by phosphoribosylformylglycinamidine cyclo-ligase: K60_008630.
Aminoimidazole ribotide <=> 5-Carboxyamino-1-(5-phospho-D-ribosyl)imidazole. ATP + Aminoimidazole ribotide + HCO3- <=> ADP + Orthophosphate + 5-Carboxyamino-1-(5-phospho-D-ribosyl)imidazole (R07404, EC 6.3.4.18). Catalysed by 5-(carboxyamino)imidazole ribonucleotide synthase: K60_034060.
5-Carboxyamino-1-(5-phospho-D-ribosyl)imidazole <=> 1-(5-Phospho-D-ribosyl)-5-amino-4-imidazolecarboxylate (R07405, EC 5.4.99.18). Catalysed by 5-(carboxyamino)imidazole ribonucleotide mutase: K60_034050.
1-(5-Phospho-D-ribosyl)-5-amino-4-imidazolecarboxylate <=> 1-(5'-Phosphoribosyl)-5-amino-4-(N-succinocarboxamide)-imidazole. ATP + 1-(5-Phospho-D-ribosyl)-5-amino-4-imidazolecarboxylate + L-Aspartate <=> ADP + Orthophosphate + 1-(5'-Phosphoribosyl)-5-amino-4-(N-succinocarboxamide)-imidazole (R04591, EC 6.3.2.6). Catalysed by phosphoribosylaminoimidazole-succinocarboxamide synthase: K60_008330.
1-(5'-Phosphoribosyl)-5-amino-4-(N-succinocarboxamide)-imidazole <=> 1-(5'-Phosphoribosyl)-5-amino-4-imidazolecarboxamide. 1-(5'-Phosphoribosyl)-5-amino-4-(N-succinocarboxamide)-imidazole <=> Fumarate + 1-(5'-Phosphoribosyl)-5-amino-4-imidazolecarboxamide (R04559, EC 4.3.2.2). Catalysed by adenylosuccinate lyase: K60_008300.
1-(5'-Phosphoribosyl)-5-amino-4-imidazolecarboxamide <=> 1-(5'-Phosphoribosyl)-5-formamido-4-imidazolecarboxamide. 10-Formyltetrahydrofolate + 1-(5'-Phosphoribosyl)-5-amino-4-imidazolecarboxamide <=> Tetrahydrofolate + 1-(5'-Phosphoribosyl)-5-formamido-4-imidazolecarboxamide (R04560, EC 2.1.2.3). Catalysed by phosphoribosylaminoimidazolecarboxamide formyltransferase / IMP cyclohydrolase: K60_010250.
5'-Phosphoribosylglycinamide <=> 5'-Phosphoribosyl-N-formylglycinamide. Formate + ATP + 5'-Phosphoribosylglycinamide <=> ADP + Orthophosphate + 5'-Phosphoribosyl-N-formylglycinamide (R06974, EC 6.3.1.21). Catalysed by phosphoribosylglycinamide formyltransferase 2: K60_004080.
(2S,3S)-3-Hydroxy-2-methylbutanoyl-CoA <=> 2-Methylacetoacetyl-CoA. (2S,3S)-3-Hydroxy-2-methylbutanoyl-CoA + NAD+ <=> 2-Methylacetoacetyl-CoA + NADH + H+ (R04203, EC 1.1.1.35). Catalysed by 3-hydroxyacyl-CoA dehydrogenase / enoyl-CoA hydratase / 3-hydroxybutyryl-CoA epimerase: K60_009180.
(2S,3S)-3-Hydroxy-2-methylbutanoyl-CoA <=> 2-Methylbut-2-enoyl-CoA. (2S,3S)-3-Hydroxy-2-methylbutanoyl-CoA <=> 2-Methylbut-2-enoyl-CoA + H2O (R04204, EC 4.2.1.17). Catalysed by enoyl-CoA hydratase: K60_011500, K60_015780, K60_025810, K60_031520; 3-hydroxyacyl-CoA dehydrogenase / enoyl-CoA hydratase / 3-hydroxybutyryl-CoA epimerase: K60_009180.
2-Octaprenyl-6-methoxy-1,4-benzoquinone <=> 2-Octaprenyl-3-methyl-6-methoxy-1,4-benzoquinone. 2-Octaprenyl-6-methoxy-1,4-benzoquinone + S-Adenosyl-L-methionine <=> 2-Octaprenyl-3-methyl-6-methoxy-1,4-benzoquinone + S-Adenosyl-L-homocysteine (R04990). Catalysed by demethylmenaquinone methyltransferase / 2-methoxy-6-polyprenyl-1,4-benzoquinol methylase: K60_005920.
1,7-Dimethylxanthine <=> 5-Acetylamino-6-formylamino-3-methyluracil (R07940, EC 2.3.1.5). Catalysed by arylamine N-acetyltransferase: K60_037040.
dTDP-6-deoxy-beta-L-talose <=> dTDP-L-rhamnose (R10279, EC 5.1.3.25). Catalysed by dTDP-L-rhamnose 4-epimerase: K60_005690.
Very-long-chain acyl-CoA <=> Very-long-chain alpha-carboxyacyl-CoA. ATP + Very-long-chain acyl-CoA + HCO3- <=> ADP + Orthophosphate + Very-long-chain alpha-carboxyacyl-CoA (R13256, EC 6.4.1.-). Catalysed by acetyl-CoA/propionyl-CoA/long-chain acyl-CoA carboxylase, biotin carboxylase, biotin carboxyl carrier protein: K60_034150; propionyl-CoA/long-chain acyl-CoA carboxylase carboxyl transferase subunit: K60_034100; acyl-CoA carboxylase epsilon subunit: K60_034110.
Links Long-chain (3R)-3-hydroxyacyl-[acyl-carrier protein] and Long-chain trans-2-enoyl-[acyl-carrier protein]. Long-chain (3R)-3-hydroxyacyl-[acyl-carrier protein] <=> Long-chain trans-2-enoyl-[acyl-carrier protein] + H2O (R13260, EC 4.2.1.-). Catalysed by meromycolic acid (3R)-3-hydroxyacyl-[acyl-carrier protein] dehydratase HadA: K60_006770; meromycolic acid (3R)-3-hydroxyacyl-[acyl-carrier protein] dehydratase HadB: K60_006780.
Links Very-long-chain (3R)-3-hydroxyacyl-[acyl-carrier protein] and Very-long-chain trans-2-enoyl-[acyl-carrier protein]. Very-long-chain (3R)-3-hydroxyacyl-[acyl-carrier protein] <=> Very-long-chain trans-2-enoyl-[acyl-carrier protein] + H2O (R13264, EC 4.2.1.-). Catalysed by meromycolic acid (3R)-3-hydroxyacyl-[acyl-carrier protein] dehydratase HadA: K60_006770; meromycolic acid (3R)-3-hydroxyacyl-[acyl-carrier protein] dehydratase HadB: K60_006780.
Links Very-long-chain acyl-[acyl-carrier protein] and Very-long-chain trans-2-enoyl-[acyl-carrier protein]. Very-long-chain acyl-[acyl-carrier protein] + NAD+ <=> Very-long-chain trans-2-enoyl-[acyl-carrier protein] + NADH + H+ (R13265, EC 1.3.1.118). Catalysed by meromycolic acid enoyl-[acyl-carrier protein] reductase: K60_015910.
Trehalose monomycolate <=> Trehalose dimycolate + alpha,alpha-Trehalose. 2 Trehalose monomycolate <=> alpha,alpha-Trehalose + Trehalose dimycolate (R13277, EC 2.3.1.122). Catalysed by diacylglycerol O-acyltransferase / trehalose O-mycolyltransferase / mycolyltransferase Ag85: K60_001440, K60_019750, K60_039460.
UDP-glucose <=> D-Glucose 1-phosphate. UTP + D-Glucose 1-phosphate <=> Diphosphate + UDP-glucose (R00289, EC 2.7.7.9). Catalysed by UTP--glucose-1-phosphate uridylyltransferase: K60_010630.
UDP-glucose <=> Amylose. UDP-glucose + Amylose <=> UDP + Amylose (R00292, EC 2.4.1.11). Catalysed by glycogen synthase: K60_031440.
Sucrose <=> D-Fructose. Sucrose + H2O <=> D-Fructose + D-Glucose (R00801, EC 3.2.1.20). Catalysed by alpha-glucosidase: K60_025670.
UDP-glucose <=> alpha,alpha'-Trehalose 6-phosphate. UDP-glucose + alpha-D-Glucose 6-phosphate <=> UDP + alpha,alpha'-Trehalose 6-phosphate (R02737, EC 2.4.1.15). Catalysed by trehalose 6-phosphate synthase: K60_036250.
alpha,alpha'-Trehalose 6-phosphate <=> alpha,alpha-Trehalose. alpha,alpha'-Trehalose 6-phosphate + H2O <=> alpha,alpha-Trehalose + Orthophosphate (R02778, EC 3.1.3.12). Catalysed by trehalose 6-phosphate phosphatase: K60_035120.
(S)-3-Methyl-2-oxopentanoic acid + Enzyme N6-(lipoyl)lysine <=> [Dihydrolipoyllysine-residue (2-methylpropanoyl)transferase] S-(2-methylbutanoyl)dihydrolipoyllysine + CO2 (R04225, EC 1.2.4.4). Catalysed by 2-oxoisovalerate dehydrogenase E1 component subunit alpha: K60_025950; 2-oxoisovalerate dehydrogenase E1 component subunit beta: K60_025940.
Prephytoene diphosphate <=> all-trans-Phytoene + Diphosphate (R07270, EC 2.5.1.32). Catalysed by 15-cis-phytoene synthase: K60_035350.
Enzyme N6-(dihydrolipoyl)lysine + NAD+ <=> Enzyme N6-(lipoyl)lysine + NADH + H+ (R07618, EC 1.8.1.4). Catalysed by dihydrolipoyl dehydrogenase: K60_004880.
Long-chain acyl-[acyl-carrier protein] + NAD+ <=> Long-chain trans-2-enoyl-[acyl-carrier protein] + NADH + H+ (R13261, EC 1.3.1.118). Catalysed by meromycolic acid enoyl-[acyl-carrier protein] reductase: K60_015910.

[Other genes on the map]
K60_012130: pyruvate phosphate dikinase [K01006; EC 2.7.9.1]
K60_005660: 3-oxoacyl-(acyl carrier protein) synthase III [K11608; EC 2.3.1.301]

[Modules complete in this genome]
Valine/isoleucine biosynthesis, pyruvate => valine / 2-oxobutanoate => isoleucine (M00019)
Cysteine biosynthesis, serine => cysteine (M00021)
C10-C20 isoprenoid biosynthesis, bacteria (M00364)
C10-C20 isoprenoid biosynthesis, archaea (M00365)
Histidine biosynthesis, PRPP => histidine (M00026)
Glyoxylate cycle (M00012)
Pantothenate biosynthesis, valine/L-aspartate => pantothenate (M00119)
Threonine biosynthesis, aspartate => homoserine => threonine (M00018)
C5 isoprenoid biosynthesis, non-mevalonate pathway (M00096)
Leucine biosynthesis, 2-oxoisovalerate => 2-oxoisocaproate (M00432)
Siroheme biosynthesis, glutamyl-tRNA => siroheme (M00846)
dTDP-L-Rha biosynthesis, Glc-1P => dTDP-L-Rha (M00793)
Ergothioneine biosynthesis, bacteria, histidine => ergothioneine (M01062)
Ornithine-ammonia cycle (M00978)

[Related pathways]
Glycolysis / Gluconeogenesis; Citrate cycle (TCA cycle); Pentose phosphate pathway; Ascorbate and aldarate metabolism; Cutin, suberine and wax biosynthesis; Mycolic acid biosynthesis; Steroid biosynthesis; Ubiquinone and other terpenoid-quinone biosynthesis; Arginine biosynthesis; Purine metabolism; Alanine, aspartate and glutamate metabolism; Glycine, serine and threonine metabolism; Monobactam biosynthesis; Cysteine and methionine metabolism; Valine, leucine and isoleucine degradation; Valine, leucine and isoleucine biosynthesis; Lysine biosynthesis; Penicillin and cephalosporin biosynthesis; Carbapenem biosynthesis; Histidine metabolism; Tryptophan metabolism; Phenylalanine, tyrosine and tryptophan biosynthesis; Novobiocin biosynthesis; Cyanoamino acid metabolism; Starch and sucrose metabolism; Streptomycin biosynthesis; Polyketide sugar unit biosynthesis; Acarbose and validamycin biosynthesis; Glycerolipid metabolism; Glycerophospholipid metabolism; alpha-Linolenic acid metabolism; Glyoxylate and dicarboxylate metabolism; Butanoate metabolism; Riboflavin metabolism; Pantothenate and CoA biosynthesis; Porphyrin metabolism; Terpenoid backbone biosynthesis; Carotenoid biosynthesis; Biosynthesis of various plant secondary metabolites; Biosynthesis of siderophore group nonribosomal peptides
